Gut microbiome atlas model msp_0686: Folate biosynthesis
Organism: [Ruminococcus] sp. CAG:382 (metagenomic species pangenome msp_0686)
3 reactions.
The model file names no subsystems; reactions are grouped by the subsystem or pathway that their identifiers have in BiGG, VMH, KEGG or MetaCyc, so a group may be only a fragment of its pathway.

reaction | equation | compartment | EC | gene rule | PMID
2-Amino-4-hydroxy-6-(erythro-1,2,3-trihydroxypropyl) | 3 H2O + 7,8-Dihydroneopterin 3'-triphosphate → 3 Phosphate + 3 H+ + Dihydroneopterin | cytosol | 3.1.3.1 | - | -
2-Amino-4-hydroxy-6-(D-erythro-1,2,3-trihydroxypropyl)-7,8- | Dihydroneopterin ⇌ Glycolaldehyde + 6-hydroxymethyl dihydropterin | cytosol | 4.1.2.25 | - | -
ATP:2-amino-4-hydroxy-6-hydroxymethyl-7,8-dihydropteridine | ATP + 6-hydroxymethyl dihydropterin → AMP + 2-Amino-4-hydroxy-6-hydroxymethyl-7-8-dihydropteridinediphosphate | cytosol | 2.7.6.3 | - | -